Generated by homology with MetaCyc database (JunGeng/Microbiota-D3), a genome-scale metabolic model of Parabacteroides distasonis ATCC 8503: subsystems with one or two reactions (part 2 of 5)

- di-trans,octa-cis-undecaprenyl phosphate + UDP-N-acetyl-alpha-D-glucosamine → N-acetyl-alpha-D-glucosaminyldiphospho-ditrans,octacis-undecaprenol + UMP in the system. undecaprenyl-phosphate N-acetylglucosaminyl 1-phosphate transferase;UDP-N-acetylglucosaminemdashundecaprenyl-phosphate N-acetylglucosaminephosphotransferase (EC 2.7.8.33), encoded by WP_005855113.1 or WP_005856244.1 or WP_009276584.1.
- UDP-N-acetyl-alpha-D-glucosamine ⇌ UDP-N-acetyl-alpha-D-mannosamine in the system. UDP-N-acetylglucosamine 2-epimerase;UDP-N-acetyl glucosamine 2-epimerase (EC 5.1.3.14), encoded by WP_005855170.1 or WP_011966513.1.
Subsystem: poly(glycerol phosphate) wall teichoic acid biosynthesis

- ATP + (R)-glycerate → 2-phospho-D-glycerate + ADP + H+ in the system. glycerate 2-kinase (EC 2.7.1.165), encoded by WP_011967156.1.
Subsystem: 2-O-alpha-mannosyl-D-glycerate degradation

- ATP + (R)-glycerate → 2-phospho-D-glycerate + ADP + H+ in the system. glycerate 2-kinase (EC 2.7.1.165), encoded by WP_011967156.1.
Subsystem: D-galactarate degradation I

- ATP + (R)-glycerate → 2-phospho-D-glycerate + ADP + H+ in the system. glycerate 2-kinase (EC 2.7.1.165), encoded by WP_011967156.1.
Subsystem: D-glucarate degradation I

- ATP + (R)-glycerate → 2-phospho-D-glycerate + ADP + H+ in the system. glycerate 2-kinase (EC 2.7.1.165), encoded by WP_011967156.1.
Subsystem: glycolate and glyoxylate degradation I

- GDP-alpha-D-mannose → GDP-4-dehydro-alpha-D-rhamnose + H2O in the system. GDP-D-mannose 4,6-dehydratase;GDP-mannose 4,6-dehydratase;GDP-alpha-D-mannose 4,6-dehydratase;GDP-D-mannose dehydratase (EC 4.2.1.47), encoded by WP_005857703.1 or WP_011966752.1.
Subsystem: GDP-6-deoxy-D-talose biosynthesis

- GDP-alpha-D-mannose → GDP-4-dehydro-alpha-D-rhamnose + H2O in the system. GDP-D-mannose 4,6-dehydratase;GDP-mannose 4,6-dehydratase;GDP-alpha-D-mannose 4,6-dehydratase;GDP-D-mannose dehydratase (EC 4.2.1.47), encoded by WP_005857703.1 or WP_011966752.1.
Subsystem: GDP-D-perosamine biosynthesis

- GDP-alpha-D-mannose → GDP-4-dehydro-alpha-D-rhamnose + H2O in the system. GDP-D-mannose 4,6-dehydratase;GDP-mannose 4,6-dehydratase;GDP-alpha-D-mannose 4,6-dehydratase;GDP-D-mannose dehydratase (EC 4.2.1.47), encoded by WP_005857703.1 or WP_011966752.1.
Subsystem: GDP-D-rhamnose biosynthesis

- GDP-alpha-D-mannose → GDP-4-dehydro-alpha-D-rhamnose + H2O in the system. GDP-D-mannose 4,6-dehydratase;GDP-mannose 4,6-dehydratase;GDP-alpha-D-mannose 4,6-dehydratase;GDP-D-mannose dehydratase (EC 4.2.1.47), encoded by WP_005857703.1 or WP_011966752.1.
Subsystem: GDP-L-colitose biosynthesis

- GDP-alpha-D-mannose → GDP-4-dehydro-alpha-D-rhamnose + H2O in the system. GDP-D-mannose 4,6-dehydratase;GDP-mannose 4,6-dehydratase;GDP-alpha-D-mannose 4,6-dehydratase;GDP-D-mannose dehydratase (EC 4.2.1.47), encoded by WP_005857703.1 or WP_011966752.1.
Subsystem: GDP-L-fucose biosynthesis I (from GDP-D-mannose)

- GDP-alpha-D-mannose → GDP-4-dehydro-alpha-D-rhamnose + H2O in the system. GDP-D-mannose 4,6-dehydratase;GDP-mannose 4,6-dehydratase;GDP-alpha-D-mannose 4,6-dehydratase;GDP-D-mannose dehydratase (EC 4.2.1.47), encoded by WP_005857703.1 or WP_011966752.1.
Subsystem: GDP-mycosamine biosynthesis

- L-alanyl-gamma-D-glutamyl-meso-2,6-diaminopimeloyl-D-alanine + H2O → D-alanine + L-alanyl-gamma-D-glutamyl-meso-diaminopimelate in the system. peptidoglycan LD-carboxypeptidase;muramoyltetrapeptide carboxypeptidase;L,D-carboxypeptidase (EC 3.4.17.13), encoded by FQN59_RS18160.
- N-acetyl-alpha-D-muramate 1-phosphate + H+ + UDP → phosphate + UDP-N-acetyl-alpha-D-muramate in the system. N-acetyl-alpha-D-muramate 1-phosphate uridylyltransferase (EC 2.7.7.99), encoded by WP_005858756.1.
Subsystem: anhydromuropeptides recycling II

- hydrogencarbonate + H+ ⇌ CO2 + H2O in the system. carbonic anhydrase;carbonate dehydratase;beta-carbonic anhydrase (EC 4.2.1.1), encoded by WP_011966587.1. PMID 2433278.
- (S)-malate + NADP+ → CO2 + NADPH + pyruvate in the system. malate dehydrogenase (oxaloacetate-decarboxylating) (NADP+) (EC 1.1.1.40), encoded by WP_011966576.1.
Subsystem: C4 photosynthetic carbon assimilation cycle, NADP-ME type

- hydrogencarbonate + H+ ⇌ CO2 + H2O in the system. carbonic anhydrase;carbonate dehydratase;beta-carbonic anhydrase (EC 4.2.1.1), encoded by WP_011966587.1. PMID 2433278.
Subsystem: CO2 fixation into oxaloacetate (anaplerotic)

- hydrogencarbonate + H+ ⇌ CO2 + H2O in the system. carbonic anhydrase;carbonate dehydratase;beta-carbonic anhydrase (EC 4.2.1.1), encoded by WP_011966587.1. PMID 2433278.
Subsystem: cyanate degradation

- aldehydo-D-galacturonate ⇌ D-tagaturonate in the system. D-galacturonate isomerase (EC 5.3.1.12), encoded by WP_041525607.1.
Subsystem: pectin degradation II

- N-acetyl-D-glucosaminyl-polypeptide + H2O → N-acetyl-alpha-D-glucosamine + Glycoprotein-L-serine-or-L-threonine in the system. [protein]-3-O-(N-acetyl-D-glucosaminyl)-L-serine/L-threonine O-N-acetyl-alpha-D-glucosaminase (EC 3.2.1.169), encoded by WP_011966324.1.
Subsystem: protein O-[N-acetyl]-glucosylation

- prephenate + H+ ⇌ CO2 + 3-phenyl-2-oxopropanoate + H2O in the system. prephenate dehydratase (EC 4.2.1.51), encoded by WP_005856371.1.
- 3-phenyl-2-oxopropanoate + L-tyrosine ⇌ 3-(4-hydroxyphenyl)pyruvate + L-phenylalanine in the system. tyrosine:phenylpyruvate aminotransferase;x aminotransferase (EC 2.6.1.57), encoded by WP_011966428.1. PMID 24270997.
Subsystem: L-phenylalanine biosynthesis III (cytosolic, plants)

- alpha-D-galactopyranose + ATP ⇌ ADP + alpha-D-galactose 1-phosphate + H+ in the system. galactokinase (EC 2.7.1.6), encoded by WP_005858095.1.
- UDP-alpha-D-glucose ⇌ UDP-alpha-D-galactose in the system. UDP-glucose 4-epimerase;UDP-galactose 4-epimerase;UDP-D-glucose/UDP-D-galactose 4-epimerase;UDP-glucose-4-epimerase (EC 5.1.3.2), encoded by galE.
Subsystem: D-galactose detoxification

- 2-iminopropanoate + H2O → ammonium + pyruvate in the system. 2-iminopropanoate deaminase (EC 3.5.99.10), encoded by FQN59_RS00625.
Subsystem: D-serine degradation

- 2-iminopropanoate + H2O → ammonium + pyruvate in the system. 2-iminopropanoate deaminase (EC 3.5.99.10), encoded by FQN59_RS00625.
Subsystem: L-cysteine degradation II

- 2-iminopropanoate + H2O → ammonium + pyruvate in the system. 2-iminopropanoate deaminase (EC 3.5.99.10), encoded by FQN59_RS00625.
Subsystem: L-methionine biosynthesis II (plants)

- 2-iminopropanoate + H2O → ammonium + pyruvate in the system. 2-iminopropanoate deaminase (EC 3.5.99.10), encoded by FQN59_RS00625.
Subsystem: L-serine degradation

- 2-iminopropanoate + H2O → ammonium + pyruvate in the system. 2-iminopropanoate deaminase (EC 3.5.99.10), encoded by FQN59_RS00625.
Subsystem: L-tryptophan degradation II (via pyruvate)

- 2-iminopropanoate + H2O → ammonium + pyruvate in the system. 2-iminopropanoate deaminase (EC 3.5.99.10), encoded by FQN59_RS00625.
Subsystem: felinine and 3-methyl-3-sulfanylbutan-1-ol biosynthesis

- 2-iminopropanoate + H2O → ammonium + pyruvate in the system. 2-iminopropanoate deaminase (EC 3.5.99.10), encoded by FQN59_RS00625.
Subsystem: glutathione-mediated detoxification I

- 2-iminobutanoate + H+ + H2O → 2-oxobutanoate + ammonium in the system. 2-iminobutanoate deaminase (EC 3.5.99.10), encoded by FQN59_RS00625.
Subsystem: L-cysteine biosynthesis III (from L-homocysteine)

- 2-iminobutanoate + H+ + H2O → 2-oxobutanoate + ammonium in the system. 2-iminobutanoate deaminase (EC 3.5.99.10), encoded by FQN59_RS00625.
Subsystem: L-methionine degradation II

- 2-iminobutanoate + H+ + H2O → 2-oxobutanoate + ammonium in the system. 2-iminobutanoate deaminase (EC 3.5.99.10), encoded by FQN59_RS00625.
Subsystem: L-threonine degradation I

- 2-iminobutanoate + H+ + H2O → 2-oxobutanoate + ammonium in the system. 2-iminobutanoate deaminase (EC 3.5.99.10), encoded by FQN59_RS00625.
Subsystem: hypoglycin biosynthesis

- isopentenyl diphosphate + geranyl diphosphate → (2E,6E)-farnesyl diphosphate + diphosphate in the system. farnesyl diphosphate synthase;omega,E,E-farnesyl diphosphate synthase;farnesyl pyrophosphate synthase (EC 2.5.1.10), encoded by WP_008779351.1.
- isopentenyl diphosphate + (2E,6E)-farnesyl diphosphate → geranylgeranyl diphosphate + diphosphate in the system. geranylgeranyl pyrophosphate synthase;geranylgeranyl diohosphate synthase;geranylgeranyl diphosphate synthase;omega,E,E,E-geranyl-geranyl diphosphate synthase;farnesyltranstransferase;fusicoccadiene synthase (EC 2.5.1.29), encoded by WP_008779351.1.
Subsystem: methyl phomopsenoate biosynthesis

- 2-amino-4-phosphonobutanoate + CTP + H+ → CO2 + CMP-5'-3-(aminopropyl)phosphonate + diphosphate in the system. CMP-5'-3-aminopropylphosphonate synthase, encoded by WP_008780419.1 or FQN59_RS19195. PMID 20142041.
Subsystem: FR-900098 and FR-33289 antibiotics biosynthesis

- methylglyoxal + NADPH + H+ → acetol + NADP+ in the system. methylglyoxal reductase, encoded by WP_005857622.1 or WP_009275004.1 or WP_011966350.1.
Subsystem: detoxification of reactive carbonyls in chloroplasts

- methylglyoxal + NADPH + H+ → acetol + NADP+ in the system. methylglyoxal reductase, encoded by WP_005857622.1 or WP_009275004.1 or WP_011966350.1.
Subsystem: methylglyoxal degradation III

- isopentenyl diphosphate + (2E,6E)-farnesyl diphosphate → geranylgeranyl diphosphate + diphosphate in the system. geranylgeranyl pyrophosphate synthase;geranylgeranyl diohosphate synthase;geranylgeranyl diphosphate synthase;omega,E,E,E-geranyl-geranyl diphosphate synthase;farnesyltranstransferase;fusicoccadiene synthase (EC 2.5.1.29), encoded by WP_008779351.1.
Subsystem: brassicicene C biosynthesis

- isopentenyl diphosphate + (2E,6E)-farnesyl diphosphate → geranylgeranyl diphosphate + diphosphate in the system. geranylgeranyl pyrophosphate synthase;geranylgeranyl diohosphate synthase;geranylgeranyl diphosphate synthase;omega,E,E,E-geranyl-geranyl diphosphate synthase;farnesyltranstransferase;fusicoccadiene synthase (EC 2.5.1.29), encoded by WP_008779351.1.
Subsystem: fusicoccin A biosynthesis

- isopentenyl diphosphate + (2E,6E)-farnesyl diphosphate → geranylgeranyl diphosphate + diphosphate in the system. geranylgeranyl pyrophosphate synthase;geranylgeranyl diohosphate synthase;geranylgeranyl diphosphate synthase;omega,E,E,E-geranyl-geranyl diphosphate synthase;farnesyltranstransferase;fusicoccadiene synthase (EC 2.5.1.29), encoded by WP_008779351.1.
Subsystem: geranylgeranyl diphosphate biosynthesis

- isopentenyl diphosphate + (2E,6E)-farnesyl diphosphate → geranylgeranyl diphosphate + diphosphate in the system. geranylgeranyl pyrophosphate synthase;geranylgeranyl diohosphate synthase;geranylgeranyl diphosphate synthase;omega,E,E,E-geranyl-geranyl diphosphate synthase;farnesyltranstransferase;fusicoccadiene synthase (EC 2.5.1.29), encoded by WP_008779351.1.
Subsystem: ophiobolin F biosynthesis

- isopentenyl diphosphate + (2E,6E)-farnesyl diphosphate → geranylgeranyl diphosphate + diphosphate in the system. geranylgeranyl pyrophosphate synthase;geranylgeranyl diohosphate synthase;geranylgeranyl diphosphate synthase;omega,E,E,E-geranyl-geranyl diphosphate synthase;farnesyltranstransferase;fusicoccadiene synthase (EC 2.5.1.29), encoded by WP_008779351.1.
Subsystem: paspaline biosynthesis

- isopentenyl diphosphate + (2E,6E)-farnesyl diphosphate → geranylgeranyl diphosphate + diphosphate in the system. geranylgeranyl pyrophosphate synthase;geranylgeranyl diohosphate synthase;geranylgeranyl diphosphate synthase;omega,E,E,E-geranyl-geranyl diphosphate synthase;farnesyltranstransferase;fusicoccadiene synthase (EC 2.5.1.29), encoded by WP_008779351.1.
Subsystem: plaunotol biosynthesis

- ATP + riboflavin → ADP + FMN + H+ in the system. riboflavin kinase (EC 2.7.1.26), encoded by WP_005860214.1.
- ATP + FMN + H+ → FAD + diphosphate in the system. FAD synthetase;FMN adenylyltransferase (EC 2.7.7.2), encoded by WP_005860214.1.
Subsystem: flavin biosynthesis IV (mammalian)

- di-trans,octa-cis-undecaprenyl phosphate + UDP-4-deoxy-4-formamido-beta-L-arabinopyranose → 4-deoxy-4-formamido-alpha-L-arabinopyranosyl ditrans,octacis-undecaprenyl phosphate + UDP in the system. undecaprenyl-phosphate 4-deoxy-4-formamido-L-arabinose transferase (EC 2.4.2.53), encoded by WP_005861546.1.
- 2-oxoglutarate + UDP-4-amino-4-deoxy-beta-L-arabinopyranose ⇌ UDP-beta-L-threo-pentapyranos-4-ulose + L-glutamate in the system. UDP-beta-L-threo-pentapyranos-4-ulose aminotransferase;UDP-4-amino-4-deoxy-L-arabinose aminotransferase (EC 2.6.1.92, 2.6.1.87), encoded by WP_011966604.1.
Subsystem: polymyxin resistance

- aldehydo-D-allose 6-phosphate ⇌ D-allulose 6-phosphate in the system. allose-6-phosphate isomerase, encoded by WP_005866347.1.
- D-allulose 6-phosphate → beta-D-fructofuranose 6-phosphate in the system. D-allulose-6-phosphate 3-epimerase, encoded by WP_011966411.1.
Subsystem: D-allose degradation

- ETR-Quinones + L-proline → ETR-Quinols + (S)-1-pyrroline-5-carboxylate + H+ in the system. proline dehydrogenase (EC 1.5.5.2), encoded by WP_008779995.1.
Subsystem: (5R)-carbapenem carboxylate biosynthesis

- ETR-Quinones + L-proline → ETR-Quinols + (S)-1-pyrroline-5-carboxylate + H+ in the system. proline dehydrogenase (EC 1.5.5.2), encoded by WP_008779995.1.
- L-glutamate-5-semialdehyde + NAD+ + H2O → L-glutamate + NADH + 2 H+ in the system. 1-pyrroline-5-carboxylate dehydrogenase;Delta1-pyrroline-5-carboxylate dehydrogenase;L-glutamate gamma-semialdehyde dehydrogenase (EC 1.2.1.88), encoded by WP_005854238.1.
Subsystem: L-proline degradation

- D-glyceraldehyde 3-phosphate + H+ + pyruvate → CO2 + 1-deoxy-D-xylulose 5-phosphate in the system. 1-deoxy-D-xylulose-5-phosphate synthase;1-deoxy-D-xylulose 5-phosphate synthase;1-deoxyxylulose-5-phosphate synthase (EC 2.2.1.7), encoded by WP_008780643.1.
Subsystem: thiazole biosynthesis I (facultative anaerobic bacteria)

- D-glyceraldehyde 3-phosphate + H+ + pyruvate → CO2 + 1-deoxy-D-xylulose 5-phosphate in the system. 1-deoxy-D-xylulose-5-phosphate synthase;1-deoxy-D-xylulose 5-phosphate synthase;1-deoxyxylulose-5-phosphate synthase (EC 2.2.1.7), encoded by WP_008780643.1.
Subsystem: thiazole biosynthesis II (aerobic bacteria)

- dUTP + H2O → dUMP + diphosphate + H+ in the system. dUTP diphosphatase;dUTP pyrophosphohydrolase;deoxyuridine 5'-triphosphate nucleotidohydrolase;deoxyuridine triphosphatase (EC 3.6.1.23, 3.6.1.9), encoded by dut.
Subsystem: pyrimidine deoxyribonucleotides dephosphorylation

- propanoyl-CoA + succinate ⇌ propanoate + succinyl-CoA in the system. propionyl-CoA:succinate CoA transferase, encoded by WP_005853881.1.
- (R)-methylmalonyl-CoA ⇌ succinyl-CoA in the system. methylmalonyl-CoA mutase (EC 5.4.99.2), encoded by WP_005854126.1 or WP_011966808.1.
Subsystem: conversion of succinate to propanoate

- alpha-D-glucopyranose 1-phosphate + H+ + dTTP → dTDP-alpha-D-glucose + diphosphate in the system. glucose-1-phosphate thymidylyltransferase;dTDP-glucose pyrophosphorylase (EC 2.7.7.24), encoded by WP_008772418.1.
- dTDP-alpha-D-glucose → dTDP-4-dehydro-6-deoxy-alpha-D-glucopyranose + H2O in the system. dTDP-glucose 4,6-dehydratase;dTDP-D-glucose 4,6-dehydratase;dTDP-glucose-4,6-dehydratase (EC 4.2.1.46), encoded by WP_005854971.1 or WP_012056093.1.
Subsystem: dTDP-3-acetamido-3,6-dideoxy-alpha-D-glucose biosynthesis

- alpha-D-glucopyranose 1-phosphate + H+ + dTTP → dTDP-alpha-D-glucose + diphosphate in the system. glucose-1-phosphate thymidylyltransferase;dTDP-glucose pyrophosphorylase (EC 2.7.7.24), encoded by WP_008772418.1.
- dTDP-alpha-D-glucose → dTDP-4-dehydro-6-deoxy-alpha-D-glucopyranose + H2O in the system. dTDP-glucose 4,6-dehydratase;dTDP-D-glucose 4,6-dehydratase;dTDP-glucose-4,6-dehydratase (EC 4.2.1.46), encoded by WP_005854971.1 or WP_012056093.1.
Subsystem: dTDP-6-deoxy-alpha-D-allose biosynthesis

- alpha-D-glucopyranose 1-phosphate + H+ + dTTP → dTDP-alpha-D-glucose + diphosphate in the system. glucose-1-phosphate thymidylyltransferase;dTDP-glucose pyrophosphorylase (EC 2.7.7.24), encoded by WP_008772418.1.
- dTDP-alpha-D-glucose → dTDP-4-dehydro-6-deoxy-alpha-D-glucopyranose + H2O in the system. dTDP-glucose 4,6-dehydratase;dTDP-D-glucose 4,6-dehydratase;dTDP-glucose-4,6-dehydratase (EC 4.2.1.46), encoded by WP_005854971.1 or WP_012056093.1.
Subsystem: dTDP-D-beta-fucofuranose biosynthesis

- alpha-D-glucopyranose 1-phosphate + H+ + dTTP → dTDP-alpha-D-glucose + diphosphate in the system. glucose-1-phosphate thymidylyltransferase;dTDP-glucose pyrophosphorylase (EC 2.7.7.24), encoded by WP_008772418.1.
- dTDP-alpha-D-glucose → dTDP-4-dehydro-6-deoxy-alpha-D-glucopyranose + H2O in the system. dTDP-glucose 4,6-dehydratase;dTDP-D-glucose 4,6-dehydratase;dTDP-glucose-4,6-dehydratase (EC 4.2.1.46), encoded by WP_005854971.1 or WP_012056093.1.
Subsystem: dTDP-D-forosamine biosynthesis

- alpha-D-glucopyranose 1-phosphate + H+ + dTTP → dTDP-alpha-D-glucose + diphosphate in the system. glucose-1-phosphate thymidylyltransferase;dTDP-glucose pyrophosphorylase (EC 2.7.7.24), encoded by WP_008772418.1.
- dTDP-alpha-D-glucose → dTDP-4-dehydro-6-deoxy-alpha-D-glucopyranose + H2O in the system. dTDP-glucose 4,6-dehydratase;dTDP-D-glucose 4,6-dehydratase;dTDP-glucose-4,6-dehydratase (EC 4.2.1.46), encoded by WP_005854971.1 or WP_012056093.1.
Subsystem: dTDP-D-olivose, dTDP-D-oliose and dTDP-D-mycarose biosynthesis

- alpha-D-glucopyranose 1-phosphate + H+ + dTTP → dTDP-alpha-D-glucose + diphosphate in the system. glucose-1-phosphate thymidylyltransferase;dTDP-glucose pyrophosphorylase (EC 2.7.7.24), encoded by WP_008772418.1.
- dTDP-alpha-D-glucose → dTDP-4-dehydro-6-deoxy-alpha-D-glucopyranose + H2O in the system. dTDP-glucose 4,6-dehydratase;dTDP-D-glucose 4,6-dehydratase;dTDP-glucose-4,6-dehydratase (EC 4.2.1.46), encoded by WP_005854971.1 or WP_012056093.1.
Subsystem: dTDP-L-megosamine biosynthesis

- alpha-D-glucopyranose 1-phosphate + H+ + dTTP → dTDP-alpha-D-glucose + diphosphate in the system. glucose-1-phosphate thymidylyltransferase;dTDP-glucose pyrophosphorylase (EC 2.7.7.24), encoded by WP_008772418.1.
- dTDP-alpha-D-glucose → dTDP-4-dehydro-6-deoxy-alpha-D-glucopyranose + H2O in the system. dTDP-glucose 4,6-dehydratase;dTDP-D-glucose 4,6-dehydratase;dTDP-glucose-4,6-dehydratase (EC 4.2.1.46), encoded by WP_005854971.1 or WP_012056093.1.
Subsystem: dTDP-L-mycarose biosynthesis

- alpha-D-glucopyranose 1-phosphate + H+ + dTTP → dTDP-alpha-D-glucose + diphosphate in the system. glucose-1-phosphate thymidylyltransferase;dTDP-glucose pyrophosphorylase (EC 2.7.7.24), encoded by WP_008772418.1.
- dTDP-alpha-D-glucose → dTDP-4-dehydro-6-deoxy-alpha-D-glucopyranose + H2O in the system. dTDP-glucose 4,6-dehydratase;dTDP-D-glucose 4,6-dehydratase;dTDP-glucose-4,6-dehydratase (EC 4.2.1.46), encoded by WP_005854971.1 or WP_012056093.1.
Subsystem: dTDP-L-olivose biosynthesis

- alpha-D-glucopyranose 1-phosphate + H+ + dTTP → dTDP-alpha-D-glucose + diphosphate in the system. glucose-1-phosphate thymidylyltransferase;dTDP-glucose pyrophosphorylase (EC 2.7.7.24), encoded by WP_008772418.1.
- dTDP-alpha-D-glucose → dTDP-4-dehydro-6-deoxy-alpha-D-glucopyranose + H2O in the system. dTDP-glucose 4,6-dehydratase;dTDP-D-glucose 4,6-dehydratase;dTDP-glucose-4,6-dehydratase (EC 4.2.1.46), encoded by WP_005854971.1 or WP_012056093.1.
Subsystem: dTDP-N-acetylthomosamine biosynthesis

- alpha-D-glucopyranose 1-phosphate + H+ + dTTP → dTDP-alpha-D-glucose + diphosphate in the system. glucose-1-phosphate thymidylyltransferase;dTDP-glucose pyrophosphorylase (EC 2.7.7.24), encoded by WP_008772418.1.
- dTDP-alpha-D-glucose → dTDP-4-dehydro-6-deoxy-alpha-D-glucopyranose + H2O in the system. dTDP-glucose 4,6-dehydratase;dTDP-D-glucose 4,6-dehydratase;dTDP-glucose-4,6-dehydratase (EC 4.2.1.46), encoded by WP_005854971.1 or WP_012056093.1.
Subsystem: dTDP-alpha-D-mycaminose biosynthesis

- alpha-D-glucopyranose 1-phosphate + H+ + dTTP → dTDP-alpha-D-glucose + diphosphate in the system. glucose-1-phosphate thymidylyltransferase;dTDP-glucose pyrophosphorylase (EC 2.7.7.24), encoded by WP_008772418.1.
- dTDP-alpha-D-glucose → dTDP-4-dehydro-6-deoxy-alpha-D-glucopyranose + H2O in the system. dTDP-glucose 4,6-dehydratase;dTDP-D-glucose 4,6-dehydratase;dTDP-glucose-4,6-dehydratase (EC 4.2.1.46), encoded by WP_005854971.1 or WP_012056093.1.
Subsystem: dTDP-beta-L-4-epi-vancosamine biosynthesis

- alpha-D-glucopyranose 1-phosphate + H+ + dTTP → dTDP-alpha-D-glucose + diphosphate in the system. glucose-1-phosphate thymidylyltransferase;dTDP-glucose pyrophosphorylase (EC 2.7.7.24), encoded by WP_008772418.1.
- dTDP-alpha-D-glucose → dTDP-4-dehydro-6-deoxy-alpha-D-glucopyranose + H2O in the system. dTDP-glucose 4,6-dehydratase;dTDP-D-glucose 4,6-dehydratase;dTDP-glucose-4,6-dehydratase (EC 4.2.1.46), encoded by WP_005854971.1 or WP_012056093.1.
Subsystem: dTDP-beta-L-digitoxose biosynthesis

- (1S,2R)-1-C-(indol-3-yl)glycerol 3-phosphate ⇌ D-glyceraldehyde 3-phosphate + indole in the system. Indole-3-glycerol phosphate lyase;;indoleglycerol phosphate aldolase;indole-3-glycerol phosphate lyase (EC 4.1.2.8), encoded by WP_011966081.1.
Subsystem: DIBOA-glucoside biosynthesis

- 1,4-dihydroxy-2-naphthoate + all-trans-octaprenyl diphosphate + H+ → CO2 + demethylmenaquinol-8 + diphosphate in the system. 1,4-dihydroxy-2-naphthoate octaprenyltransferase (EC 2.5.1.74), encoded by WP_008780291.1.
Subsystem: demethylmenaquinol-8 biosynthesis I

- 2-oxoglutarate + L-alanine ⇌ L-glutamate + pyruvate in the system. alanine aminotransferase;alanine:2-oxoglutarate aminotransferase;alanine transaminase;glutamatemdashpyruvate aminotransferase;L-alanine:2-oxoglutarate aminotransferase (EC 2.6.1.2), encoded by FQN59_RS02615.
- NADH + H+ + pyruvate → (R)-lactate + NAD+ in the system. D-lactate dehydrogenase (EC 1.1.1.28), encoded by WP_005857013.1.
Subsystem: L-alanine degradation II (to D-lactate)

- NADH + H+ + pyruvate → (R)-lactate + NAD+ in the system. D-lactate dehydrogenase (EC 1.1.1.28), encoded by WP_005857013.1.
Subsystem: vancomycin resistance I

- ATP + A(H2) + TusE-S-sulfanylcysteine + a tRNA uridine34 → AMP + an oxidized electron carrier + diphosphate + H+ + TusE-L-cysteine + a 2-thiouridine in tRNA in the system. tRNA-specific 2-thiouridylase (EC 2.8.1.13), encoded by WP_005858803.1.
- an oxidized electron carrier + glycine + GTP + (-)CH2H4folate + H2O + a 2-thiouridine in tRNA → DIHYDROFOLATE-GLU-N + A(H2) + GDP + 2 H+ + phosphate + a 5-carboxymethylaminomethyl-2-thiouridine34 in tRNA in the system. 5-carboxymethylaminomethyluridine-tRNA synthase, encoded by WP_005860446.1.
Subsystem: tRNA-uridine 2-thiolation (bacteria)

- acetaldehyde + H+ + pyruvate → ACTN + CO2 in the system. pyruvate decarboxylase;acetoin synthesis, encoded by WP_011966271.1. PMID 8424670.
Subsystem: pyruvate fermentation to acetoin III

- (R)-2,3-dihydroxy-3-methylpentanoate → (S)-3-methyl-2-oxopentanoate + H2O in the system. 2,3-dihydroxy-3-methylvalerate hydro-lyase;(R)-2,3-dihydroxy-3-methylpentanoate dehydratase;dihydroxy-acid dehydratase (EC 4.2.1.9), encoded by ilvD or WP_011965918.1.
- 2-oxobutanoate + H+ + pyruvate → (S)-2-aceto-2-hydroxybutanoate + CO2 in the system. (S)-2-aceto-2-hydroxybutanoate synthase;acetohydroxybutanoate synthase;pyruvate:2-oxobutanoate acetaldehydetransferase (decarboxylating) (EC 2.2.1.6), encoded by WP_005854459.1.
Subsystem: L-isoleucine biosynthesis III

- (2R)-2,3-dihydroxy-3-methylbutanoate → 3-methyl-2-oxobutanoate + H2O in the system. 2,3-dihydroxy-isovalerate dehydratase;(R)-2,3-dihydroxy-3-methylbutanoate dehydratase (EC 4.2.1.9), encoded by ilvD.
- H+ + 2 pyruvate → (S)-2-acetolactate + CO2 in the system. pyruvate:pyruvate acetaldehydetransferase (decarboxylating);alpha-acetolactate synthase;(S)-2-acetolactate synthase (EC 2.2.1.6), encoded by WP_005854459.1.
Subsystem: L-valine biosynthesis

- (2R)-2,3-dihydroxy-3-methylbutanoate → 3-methyl-2-oxobutanoate + H2O in the system. 2,3-dihydroxy-isovalerate dehydratase;(R)-2,3-dihydroxy-3-methylbutanoate dehydratase (EC 4.2.1.9), encoded by ilvD.
- H+ + 2 pyruvate → (S)-2-acetolactate + CO2 in the system. pyruvate:pyruvate acetaldehydetransferase (decarboxylating);alpha-acetolactate synthase;(S)-2-acetolactate synthase (EC 2.2.1.6), encoded by WP_005854459.1.
Subsystem: pyruvate fermentation to isobutanol (engineered)

- 2-oxoglutarate + UDP-4-amino-4,6-dideoxy-N-acetyl-beta-L-altrosamine ⇌ UDP-2-acetamido-2,6-dideoxy-beta-L-arabino-hex-4-ulose + L-glutamate in the system. UDP-2-acetamido-2,6-dideoxy-beta-L-arabino-hex-4-ulose aminotransferase (EC 2.6.1.92), encoded by WP_011966604.1.
- UDP-N-acetyl-alpha-D-glucosamine → UDP-2-acetamido-2,6-dideoxy-beta-L-arabino-hex-4-ulose + H2O in the system. UDP-N-acetylglucosamine 4,6-dehydratase;UDP-N-acetylglucosamine 4,6-dehydratase (configuration-inverting) (EC 4.2.1.115), encoded by WP_008779393.1 or WP_011966070.1 or WP_041525641.1.
Subsystem: CMP-pseudaminate biosynthesis

- UDP-N-acetyl-alpha-D-glucosamine → UDP-2-acetamido-2,6-dideoxy-beta-L-arabino-hex-4-ulose + H2O in the system. UDP-N-acetylglucosamine 4,6-dehydratase;UDP-N-acetylglucosamine 4,6-dehydratase (configuration-inverting) (EC 4.2.1.115), encoded by WP_008779393.1 or WP_011966070.1 or WP_041525641.1.
- 2-oxoglutarate + UDP-4-amino-4,6-dideoxy-N-acetyl-beta-L-idosamine ⇌ UDP-2-acetamido-2,6-dideoxy-beta-L-arabino-hex-4-ulose + L-glutamate in the system. UDP-4-amino-4,6-dideoxy-N-acetyl-beta-L-idosamine transaminase (EC 2.6.1.34), encoded by WP_011965903.1.
Subsystem: CMP-diacetamido-8-epilegionaminic acid biosynthesis

- UDP-N-acetyl-alpha-D-glucosamine → UDP-2-acetamido-2,6-dideoxy-beta-L-arabino-hex-4-ulose + H2O in the system. UDP-N-acetylglucosamine 4,6-dehydratase;UDP-N-acetylglucosamine 4,6-dehydratase (configuration-inverting) (EC 4.2.1.115), encoded by WP_008779393.1 or WP_011966070.1 or WP_041525641.1.
Subsystem: superpathway of UDP-N-acetylglucosamine-derived O-antigen building blocks biosynthesis

- 3-dehydroecdysone + NADPH + H+ → 3-epiecdysone + NADP+ in the system. 3-dehydroecdysone-3alpha-reductase, encoded by FQN59_RS17430. PMID 10861234.
Subsystem: ecdysteroid metabolism (arthropods)

- ATP + dGDP → ADP + dGTP in the system. dGDP kinase (EC 2.7.4.6), encoded by FQN59_RS01965 or WP_011966511.1.
Subsystem: guanosine deoxyribonucleotides de novo biosynthesis I

- ATP + dGDP → ADP + dGTP in the system. dGDP kinase (EC 2.7.4.6), encoded by FQN59_RS01965 or WP_011966511.1.
Subsystem: guanosine deoxyribonucleotides de novo biosynthesis II

- DEOXY-RIBOSE-5P ⇌ acetaldehyde + D-glyceraldehyde 3-phosphate in the system. deoxyribose-phosphate aldolase (EC 4.1.2.4), encoded by WP_008778913.1.
Subsystem: 2'-deoxy-alpha-D-ribose 1-phosphate degradation

- 2'-deoxyinosine + phosphate ⇌ 2-deoxy-alpha-D-ribose 1-phosphate + hypoxanthine in the system. deoxyinosine phosphorylase (EC 2.4.2.1), encoded by WP_008779883.1.
- 2'-deoxyguanosine + phosphate ⇌ 2-deoxy-alpha-D-ribose 1-phosphate + guanine in the system. deoxyguanosine phosphorylase (EC 2.4.2.1), encoded by WP_008779883.1.
Subsystem: purine deoxyribonucleosides degradation I

- 2'-deoxyinosine + phosphate ⇌ 2-deoxy-alpha-D-ribose 1-phosphate + hypoxanthine in the system. deoxyinosine phosphorylase (EC 2.4.2.1), encoded by WP_008779883.1.
- 2'-deoxyguanosine + phosphate ⇌ 2-deoxy-alpha-D-ribose 1-phosphate + guanine in the system. deoxyguanosine phosphorylase (EC 2.4.2.1), encoded by WP_008779883.1.
Subsystem: purine deoxyribonucleosides degradation II

- 2-dehydro-3-deoxy-D-gluconate + ATP → 2-dehydro-3-deoxy-D-gluconate 6-phosphate + ADP + H+ in the system. 2-keto-3-deoxygluconate kinase;2-dehydro-3-deoxygluconokinase;2-keto-3-deoxy-gluconate kinase;2-dehydro-3-deoxy-D-gluconate kinase;2-dehydro-3-deoxygluconate kinase (EC 2.7.1.178, 2.7.1.45), encoded by WP_011967188.1.
Subsystem: alginate degradation

- 8-amino-7-oxononanoate + S-Adenosyl-L-methionine ⇌ 7,8-diaminopelargonate + S-adenosyl-4-methylsulfanyl-2-oxobutanoate in the system. 7,8-diaminopelargonic acid synthase;7,8-diaminopelargonic acid aminotransferase (EC 2.6.1.62), encoded by WP_011966630.1.
- dethiobiotin + 2 Reduced-2Fe-2S-Ferredoxins + 2 S-Adenosyl-L-methionine + S-sulfanyl-[sulfur acceptor] → biotin + 2 5'-deoxyadenosine + 2 L-methionine + 2 Oxidized-2Fe-2S-Ferredoxins + Unsulfurated-Sulfur-Acceptors in the system. biotin synthase (EC 2.8.1.6), encoded by WP_011966629.1.
Subsystem: biotin biosynthesis from 8-amino-7-oxononanoate I

- ATP + dADP → ADP + dATP in the system. dADP kinase (EC 2.7.4.6), encoded by WP_011966511.1.
Subsystem: adenosine deoxyribonucleotides de novo biosynthesis

- ATP + dADP → ADP + dATP in the system. dADP kinase (EC 2.7.4.6), encoded by WP_011966511.1.
Subsystem: adenosine deoxyribonucleotides de novo biosynthesis II

- (L-threonylcarbamoyl)adenylate + 16S -rRNA adenine → AMP + N6-L-threonylcarbamoyladenine37-tRNAs in the system. N6-L-threonylcarbamoyladenine synthase (EC 2.3.1.234), encoded by tsaD.
Subsystem: N6-L-threonylcarbamoyladenosine37-modified tRNA biosynthesis

- ATP + cytidine → ADP + CMP + H+ in the system. cytidine kinase (EC 2.7.1.213), encoded by WP_005862771.1.
- ATP + uridine → ADP + H+ + UMP in the system. uridine kinase (EC 2.7.1.48), encoded by WP_005862771.1.
Subsystem: pyrimidine ribonucleosides salvage I

- L-4-hydroxyglutamate semialdehyde + NAD+ + H2O → erythro-4-hydroxy-L-glutamate + NADH + 2 H+ in the system. L-4-hydroxyglutamate semialdehyde dehydrogenase, encoded by WP_005854238.1. PMID 22516612.
Subsystem: trans-4-hydroxy-L-proline degradation I

- saturated archaetidylserine + H+ → CO2 + saturated archaetidylethanolamine in the system. saturated archaetidylserine decarboxylase, encoded by FQN59_RS05455. PMID 16243780.
- unsaturated archaetidylserine + H+ → CO2 + unsaturated archaetidylethanolamine in the system. unsaturated archaetidylserine decarboxylase, encoded by FQN59_RS05455. PMID 16243780.
Subsystem: archaetidylserine and archaetidylethanolamine biosynthesis

- ATP + L-glutamine + UTP + H2O → ADP + CTP + L-glutamate + 2 H+ + phosphate in the system. CTP synthetase;CTP synthase (EC 6.3.4.2), encoded by WP_005855672.1.
Subsystem: UTP and CTP dephosphorylation I

- ATP + L-glutamine + UTP + H2O → ADP + CTP + L-glutamate + 2 H+ + phosphate in the system. CTP synthetase;CTP synthase (EC 6.3.4.2), encoded by WP_005855672.1.
Subsystem: UTP and CTP dephosphorylation II

- adenosylcobinamide + ATP → adenosyl-cobinamide phosphate + ADP + H+ in the system. ATP:adenosylcobinamide phosphotransferase (EC 2.7.1.156), encoded by FQN59_RS13395.
- adenosyl-cobinamide phosphate + GTP + H+ → adenosylcobinamide-GDP + diphosphate in the system. adenosylcobinamide-phosphate guanylyltransferase;GTP:adenosylcobinamide-phosphate guanylyltransferase;cobinamide phosphate guanylyltransferase (EC 2.7.7.62), encoded by FQN59_RS13395.
Subsystem: adenosylcobinamide-GDP salvage from cobinamide I

- ATP + adenosylcobyrate + (R)-1-amino-2-propanol O-2-phosphate → adenosyl-cobinamide phosphate + ADP + H+ + phosphate in the system. adenosylcobinamide-phosphate synthase (EC 6.3.1.10), encoded by WP_012056239.1.
- adenosyl-cobinamide phosphate + GTP + H+ → adenosylcobinamide-GDP + diphosphate in the system. adenosylcobinamide-phosphate guanylyltransferase;GTP:adenosylcobinamide-phosphate guanylyltransferase;cobinamide phosphate guanylyltransferase (EC 2.7.7.62), encoded by FQN59_RS13395.
Subsystem: adenosylcobinamideGDP salvage from cobinamide II

- adenosylcobinamide + ATP → adenosyl-cobinamide phosphate + ADP + H+ in the system. ATP:adenosylcobinamide phosphotransferase (EC 2.7.1.156), encoded by FQN59_RS13395.
- adenosyl-cobinamide phosphate + GTP + H+ → adenosylcobinamide-GDP + diphosphate in the system. adenosylcobinamide-phosphate guanylyltransferase;GTP:adenosylcobinamide-phosphate guanylyltransferase;cobinamide phosphate guanylyltransferase (EC 2.7.7.62), encoded by FQN59_RS13395.
Subsystem: superpathway of adenosylcobalamin salvage from cobinamide I

- ATP + adenosylcobyrate + (R)-1-amino-2-propanol O-2-phosphate → adenosyl-cobinamide phosphate + ADP + H+ + phosphate in the system. adenosylcobinamide-phosphate synthase (EC 6.3.1.10), encoded by WP_012056239.1.
- adenosyl-cobinamide phosphate + GTP + H+ → adenosylcobinamide-GDP + diphosphate in the system. adenosylcobinamide-phosphate guanylyltransferase;GTP:adenosylcobinamide-phosphate guanylyltransferase;cobinamide phosphate guanylyltransferase (EC 2.7.7.62), encoded by FQN59_RS13395.
Subsystem: superpathway of adenosylcobalamin salvage from cobinamide II

- acetyl-CoA + oxaloacetate + H2O → citrate + coenzyme A + H+ in the system. citrate synthase (EC 2.3.3.16, 2.3.3.1), encoded by WP_029257178.1.
- citrate ⇌ cis-aconitate + H2O in the system. citrate hydro-lyase;citrate dehydratase;citrate hydro-lyase (cis-aconitate-forming);aconitase;aconitate hydratase;Cytoplasmic aconitate hydratase, encoded by WP_011966311.1.
Subsystem: L-glutamine biosynthesis III

- chorismate ⇌ prephenate in the system. chorismate mutase (EC 5.4.99.5), encoded by WP_005856371.1.
- prephenate + H+ ⇌ CO2 + 3-phenyl-2-oxopropanoate + H2O in the system. prephenate dehydratase (EC 4.2.1.51), encoded by WP_005856371.1.
Subsystem: L-phenylalanine biosynthesis I

- chorismate ⇌ prephenate in the system. chorismate mutase (EC 5.4.99.5), encoded by WP_005856371.1.
Subsystem: L-phenylalanine biosynthesis II

- chorismate ⇌ prephenate in the system. chorismate mutase (EC 5.4.99.5), encoded by WP_005856371.1.
- 2-oxoglutarate + L-tyrosine ⇌ L-glutamate + 3-(4-hydroxyphenyl)pyruvate in the system. L-tyrosine transaminase;tyrosine aminotransferase;L-tyrosine:2-oxoglutarate aminotransferase (EC 2.6.1.27, 2.6.1.5, 2.6.1.57), encoded by WP_005856628.1.
Subsystem: L-tyrosine biosynthesis I

- chorismate ⇌ prephenate in the system. chorismate mutase (EC 5.4.99.5), encoded by WP_005856371.1.
Subsystem: L-tyrosine biosynthesis II

- chorismate ⇌ prephenate in the system. chorismate mutase (EC 5.4.99.5), encoded by WP_005856371.1.
Subsystem: L-tyrosine biosynthesis III

- chorismate ⇌ prephenate in the system. chorismate mutase (EC 5.4.99.5), encoded by WP_005856371.1.
Subsystem: salinosporamide A biosynthesis